One subsystem of Lactobacillus rhamnosus strain Lrh31 (Tjmoutinho/Lactobacillus), a genome-scale metabolic model of Lacticaseibacillus rhamnosus: 20 reactions and 22 genes.
The model file names no subsystems; reactions are grouped by the subsystem or pathway that their identifiers have in BiGG, VMH, KEGG or MetaCyc, so a group may be only a fragment of its pathway.

1. ATP:L-aspartate 4-phosphotransferase, EC 2.7.2.4
   ATP + L-Aspartate <=> ADP + 4-Phospho-L-aspartate  (cytosol)
   Genes: 47715_._140_._peg_._522 or 47715_._140_._peg_._727

2. L-Aspartate-4-semialdehyde:NADP+ oxidoreductase (phosphorylating), EC 1.2.1.11
   NADPH + H+ + 4-Phospho-L-aspartate => NADP + Phosphate + L-Aspartate4-semialdehyde  (cytosol)
   Genes: 47715_._140_._peg_._524 or 47715_._140_._peg_._524

3. L-Homoserine:NAD+ oxidoreductase, EC 1.1.1.3
   NAD + L-Homoserine <=> NADH + H+ + L-Aspartate4-semialdehyde  (cytosol)
   Genes: 47715_._140_._peg_._728 or 47715_._140_._peg_._728

4. L-Homoserine:NADP+ oxidoreductase, EC 1.1.1.3
   NADP + L-Homoserine <=> NADPH + H+ + L-Aspartate4-semialdehyde  (cytosol)
   Genes: 47715_._140_._peg_._728 or 47715_._140_._peg_._728

5. ATP:(R)-glycerate 3-phosphotransferase, EC 2.7.1.31
   ATP + Glycerate <=> ADP + H+ + 3-Phosphoglycerate  (cytosol)
   Genes: 47715_._140_._peg_._905

6. 3-Phospho-D-glycerate:NAD+ 2-oxidoreductase, EC 1.1.1.95
   NAD + 3-Phosphoglycerate <=> NADH + H+ + 3-Phosphonooxypyruvate  (cytosol)
   Genes: 47715_._140_._peg_._1394 or 47715_._140_._peg_._1830 or 47715_._140_._peg_._2867

7. D-Glycerate:NADP+ 2-oxidoreductase, EC 1.1.1.79, 1.1.1.81
   NADP + Glycerate <=> NADPH + H+ + Hydroxypyruvate  (cytosol)
   Genes: 47715_._140_._peg_._2111 or 47715_._140_._peg_._2111

8. D-Glycerate:NAD+ 2-oxidoreductase, EC 1.1.1.26, 1.1.1.29, 1.1.1.81
   NAD + Glycerate <=> NADH + H+ + Hydroxypyruvate  (cytosol)
   Genes: 47715_._140_._peg_._2111 or 47715_._140_._peg_._2111 or 47715_._140_._peg_._2111

9. ATP:L-homoserine O-phosphotransferase, EC 2.7.1.39
   ATP + L-Homoserine <=> ADP + H+ + O-Phospho-L-homoserine  (cytosol)
   Genes: 47715_._140_._peg_._730

10. O-phospho-L-homoserine phosphate-lyase (adding water;L-threonine-forming), EC 4.2.3.1, 4.2.99.2
   H2O + O-Phospho-L-homoserine => Phosphate + L-Threonine  (cytosol)
   Genes: 47715_._140_._peg_._729

11. rxn12191, EC 1.1.1.-, 1.1.1.1
   NADP + Choline <=> NADPH + H+ + Betaine aldehyde  (cytosol)
   Genes: 47715_._140_._peg_._2285 or 47715_._140_._peg_._402

12. choline dehydrogenase, EC 1.1.1.1
   NAD + Choline <=> NADH + H+ + Betaine aldehyde  (cytosol)
   Genes: 47715_._140_._peg_._2285 or 47715_._140_._peg_._402

13. L-cystathionine cysteine-lyase (deaminating; 2-oxobutanoate-forming), EC 4.4.1.1
   H2O + Cystathionine => NH3 + L-Cysteine + 2-Oxobutyrate  (cytosol)
   Genes: 47715_._140_._peg_._925

14. S-Adenosyl-L-methionine:glycine N-methyltransferase, EC 2.1.1.156, 2.1.1.162, 2.1.1.20
   S-Adenosyl-homocysteine + H+ + Sarcosine => S-Adenosyl-L-methionine + Glycine  (cytosol)

15. 5,10-Methylenetetrahydrofolate:glycine hydroxymethyltransferase, EC 2.1.2.1
   H2O + Glycine + 5-10-Methylenetetrahydrofolate <=> L-Serine + Tetrahydrofolate  (cytosol)
   Genes: 47715_._140_._peg_._1169

16. L-serine ammonia-lyase, EC 4.2.1.13, 4.3.1.17, 4.3.1.19
   L-Serine => NH3 + Pyruvate  (cytosol)
   Genes: 47715_._140_._peg_._1215 and 47715_._140_._peg_._1216

17. L-serine hydro-lyase [adding 1-C-(indol-3-yl)glycerol 3-phosphate; L-tryptophan and glyceraldehyde-3-phosphate-forming], EC 4.2.1.20
   L-Serine + Indoleglycerol phosphate => H2O + L-Tryptophan + Glyceraldehyde3-phosphate  (cytosol)
   Genes: 47715_._140_._peg_._502 and 47715_._140_._peg_._503

18. S-aminomethyldihydrolipoylprotein:(6S)-tetrahydrofolate aminomethyltransferase (ammonia-forming), EC 2.1.2.10
   Tetrahydrofolate + S-Aminomethyldihydrolipoylprotein => NH3 + 5-10-Methylenetetrahydrofolate + Dihydrolipolprotein  (cytosol)
   Genes: 47715_._140_._peg_._1189 or 47715_._140_._peg_._41

19. dihydrolipoylprotein:NAD+ oxidoreductase, EC 1.8.1.4
   NAD + Dihydrolipolprotein <=> NADH + H+ + Lipoylprotein  (cytosol)
   Genes: 47715_._140_._peg_._1189 or 47715_._140_._peg_._1189

20. L-Arginine:glycine amidinotransferase, EC 2.1.4.1
   Glycine + L-Arginine <=> Ornithine + Glycocyamine  (cytosol)
   Genes: 47715_._140_._peg_._358

Subsystem: Glycine, serine and threonine metabolism